1496.3073.PATRIC.KEGGprot.bhi (csbl/cdifficile_diet_interactions): Nitrogen metabolism
Organism: an organism or community that the file does not name
7 reactions and 17 genes.
The model file names no subsystems; reactions are grouped by the subsystem or pathway that their identifiers have in BiGG, VMH, KEGG or MetaCyc, so a group may be only a fragment of its pathway.
Identifiers like cdf:CD630_35880 are KEGG genes, often of other species, which seem to stand in for this genome's matching genes.

1. ATP:carbamate phosphotransferase, EC 2.7.2.2
   Carbamate + ATP ⇌ ADP + Carbamoylphosphate  (cytosol)
   Genes: cdf:CD630_35880 or cdf:CD630_35900 or cdf:CD630_35890 or cdf:CD630_35910 or haxi:HAALTHF_04080n

2. Nitrile aminohydrolase, EC 3.5.5.1, 3.5.5.2, 3.5.5.5
   R-CN + 2 H2O ⇌ Carboxylic acid + NH3  (cytosol)
   Genes: cdf:CD630_28420 or lrs:PX52LOC_04805

3. ethylnitronate:oxygen 2-oxidoreductase (nitrite-forming), EC 1.13.12.16
   Ethylnitronate + O2 + H+ + FMNH2 ⇌ H2O + FMN + Acetaldehyde + Nitrite  (cytosol)
   Genes: amij:EQM06_11510 or pdc:CDIF630_02349

4. ammonium-hydroxide:NADP+ oxidoreductase, EC 1.7.1.4
   Nitrite + 3 NADH + 4 H+ → NH4OH + H2O + 3 NAD  (cytosol)
   Genes: fva:FV113G1_06790 or cad:Curi_c17840 or ctc:CTC_02521 or cbj:H04402_01403

5. Ferredoxin--Nitrite Reductase, EC 1.7.7.1
   7 H+ + Nitrite + 6 Reducedferredoxin ⇌ 2 H2O + NH3 + 6 Oxidizedferredoxin  (cytosol)
   Genes: cdf:CD630_24310

6. reduced ferredoxin:dinitrogen oxidoreductase (ATP-hydrolysing), EC 1.18.6.1
   N2 + 16 H2O + 16 ATP + 8 Reducedferredoxin ⇌ H2 + 16 ADP + 16 Phosphate + 2 NH3 + 6 H+ + 8 Oxidizedferredoxin  (cytosol)
   Genes: mzi:HWN40_01995 or metf:CFE53_03355

7. Hydroxylamine Reductase (Nadh), EC 1.7.1.10, 1.7.99.1
   Hydroxylamine + NADH + 2 H+ → H2O + NAD + NH3  (cytosol)
   Genes: cdf:CD630_21680

Genes: cdf:CD630_35880, cdf:CD630_35900, cdf:CD630_35890, cdf:CD630_35910, haxi:HAALTHF_04080n, fva:FV113G1_06790, cad:Curi_c17840, ctc:CTC_02521, cbj:H04402_01403, cdf:CD630_28420, lrs:PX52LOC_04805, amij:EQM06_11510, pdc:CDIF630_02349, cdf:CD630_21680, mzi:HWN40_01995, metf:CFE53_03355, cdf:CD630_24310